Pathway: Nitrogen cycle - Enterobacter sp. AN-K1
KEGG pathway enk01310
Organism: Enterobacter sp. AN-K1 (Prokaryotes > Bacteria > Enterobacteria > Enterobacter)
Genes are placed on KEGG's reference pathway by orthology. The organism may not use every step.
Class: Pathway map

Dissimilatory nitrate reduction, nitrate => ammonia (module M00530, complete in this genome):
Step 1: Nitrate => Nitrite. Nitrite + Acceptor + H2O <=> Nitrate + Reduced acceptor (R00798, EC 1.7.99.-). Catalysed by nitrate reductase / nitrite oxidoreductase, alpha subunit: LOC22_00620, LOC22_21640; nitrate reductase / nitrite oxidoreductase, beta subunit: narH (LOC22_00615), narH (LOC22_21645); nitrate reductase gamma subunit: narI (LOC22_00605), narI (LOC22_21655). Alternatively: Nitrate + Hydroquinone <=> Nitrite + Quinone + H2O (R09497, EC 1.7.5.1). Catalysed by nitrate reductase / nitrite oxidoreductase, alpha subunit: LOC22_00620, LOC22_21640; nitrate reductase / nitrite oxidoreductase, beta subunit: narH; nitrate reductase gamma subunit: narI.
Step 2: Nitrite => Ammonia. Ammonia + 3 NAD+ + 2 H2O <=> Nitrite + 3 NADH + 3 H+ (R00787, EC 1.7.1.15, 1.7.1.4). Catalysed by nitrite reductase [NAD(P)H]: nirB (LOC22_00650); nitrite reductase (NADH) large subunit: nirB (LOC22_08905); nitrite reductase (NADH) small subunit: nirD (LOC22_08910).

Modules complete in this genome:
- Assimilatory nitrate reduction, nitrate => ammonia (M00531)
- Dissimilatory nitrate reduction, nitrate => ammonia (M00530)
